# De Novo Triacylglycerol Biosynthesis TG(14:0/20:2(11Z,14Z)/20:1(11Z)) (SMP0032450, PW033349)

Organism: Homo sapiens
Category: Metabolite Pathway / Metabolic

## Summary
A triglyceride (TG, triacylglycerol, TAG, or triacylglyceride) is an ester derived from glycerol and three fatty acids. Triglycerides are the main constituents of body fat in humans and other animals, as well as vegetable fat. They are also present in the blood to enable the bidirectional transference of adipose fat and blood glucose from the liver, and are a major component of human skin oils. (Wikipedia) De novo biosynthesis of triglycerides is also known as the phosphatidic acid pathway, and it is mainly associated with the liver and adipose tissue. All membrane-localized enzymes are coloured dark green in the image. First, dihydroxyacetone phosphate (or glycerone phosphate) from glycolysis is used by the cytosolic enzyme glycerol-3-phosphate dehydrogenase [NAD(+)] to synthesize sn-glycerol 3-phosphate. Second, the mitochondrial outer membrane enzyme glycerol-3-phosphate acyltransferase esterifies an acyl-group to the sn-1 position of sn-glycerol 3-phosphate to form 1-acyl-sn-glycerol 3-phosphate (lysophosphatidic acid or LPA). The next three steps are localized to the endoplasmic reticulum membrane. The enzyme 1-acyl-sn-glycerol-3-phosphate acyltransferase converts LPA into phosphatidic acid (1,2-diacyl-sn-glycerol 3-phosphate) by esterifying an acyl-group to the sn-2 position of the glycerol backbone. Next, magnesium-dependent phosphatidate phosphatase catalyzes the conversion of phosphatidic acid into diacylglycerol. Last, the enzyme diacylglycerol O-acyltransferase synthesizes triacylglycerol from diacylglycerol and a fatty acyl-CoA.

## Steps
1. NADH + Dihydroxyacetone phosphate + Hydrogen Ion => NAD + Glycerol 3-phosphate; catalyst: Glycerol-3-phosphate dehydrogenase [NAD(+)], cytoplasmic (GPD1)
2. Tetradecanoyl-CoA + Glycerol 3-phosphate => Coenzyme A + LPA(14:0/0:0); catalyst: Glycerol-3-phosphate acyltransferase 1, mitochondrial (GPAM)
3. LPA(14:0/0:0) + Eicosadienoyl-CoA => Coenzyme A + PA(14:0/20:2(11Z,14Z)); catalyst: 1-acyl-sn-glycerol-3-phosphate acyltransferase alpha (AGPAT1)
4. Water + PA(14:0/20:2(11Z,14Z)) => DG(14:0/20:2(11Z,14Z)/0:0) + Phosphate; catalyst: Phosphatidate phosphatase LPIN1 (LPIN1)
5. Gondoyl-CoA + DG(14:0/20:2(11Z,14Z)/0:0) => Coenzyme A + TG(14:0/20:2(11Z,14Z)/20:1(11Z)); catalyst: Diacylglycerol O-acyltransferase 1 (DGAT1)

## Linked pathways
Glycolysis via Dihydroxyacetone phosphate

## Proteins
Glycerol-3-phosphate acyltransferase 1, mitochondrial (GPAM, Q9HCL2); Glycerol-3-phosphate dehydrogenase [NAD(+)], cytoplasmic (GPD1, P21695); 1-acyl-sn-glycerol-3-phosphate acyltransferase alpha (AGPAT1, Q99943); Diacylglycerol O-acyltransferase 1 (DGAT1, O75907); Phosphatidate phosphatase LPIN1 (LPIN1, Q14693)

## Metabolites
Coenzyme A; DG(14:0/20:2(11Z,14Z)/0:0); Dihydroxyacetone phosphate; Eicosadienoyl-CoA; Glycerol 3-phosphate; Gondoyl-CoA; Hydrogen Ion; LPA(14:0/0:0); NAD; NADH; PA(14:0/20:2(11Z,14Z)); Phosphate; TG(14:0/20:2(11Z,14Z)/20:1(11Z)); Tetradecanoyl-CoA; Water

## References
PMID 18238778, PMID 21873652, PMID 16214399, PMID 8944226, PMID 24549054, PMID 7772607, PMID 14702039, PMID 17974005